A KEGG organism pathway
Organism: Strongylocentrotus purpuratus (purple sea urchin) (Eukaryotes > Animals > other Deuterostomes > Echinoderms)
Derived from the reference map by orthology, which does not show that the pathway is active here.

Reactions:
* Sulfate => Adenylyl sulfate. ATP + Sulfate <=> Diphosphate + Adenylyl sulfate (R00529, EC 2.7.7.4). Catalysed by 3'-phosphoadenosine 5'-phosphosulfate synthase: 115918136, 576349.
* Adenylyl sulfate => 3'-Phosphoadenylyl sulfate. ATP + Adenylyl sulfate <=> ADP + 3'-Phosphoadenylyl sulfate (R00509, EC 2.7.1.25). Catalysed by 3'-phosphoadenosine 5'-phosphosulfate synthase: 115918136, 576349.
* Sulfite => Hydrogen sulfide. Hydrogen sulfide + 3 NADP+ + 3 H2O <=> Sulfite + 3 NADPH + 3 H+ (R00858, EC 1.8.1.2). Catalysed by sulfite reductase (NADPH) flavoprotein alpha-component: 581212.
* Hydrogen sulfide => L-Cysteine. O-Acetyl-L-serine + Hydrogen sulfide <=> L-Cysteine + Acetate (R00897, EC 2.5.1.47). Catalysed by cysteine synthase: 587322.

This pathway is Sulfur cycle - Strongylocentrotus purpuratus (purple sea urchin).
KEGG pathway spu01320
Class: Pathway map

Sulfur is one of the six most common chemical elements CHNOPS that constitute living organisms. This map shows a biogeochemical cycle of sulfur compounds and how different microorganisms are responsible for chemical transformations under different environments including atmospheric, hydrospheric and lithospheric environments. Details of chemical reactions and responsible enzymes are shown in map00920 for Sulfur metabolism. Here chemical transformations are represented by KEGG modules, including sulfur reduction from elemental sulfur to hydrogen sulfide by sulfur-reducing bacteria and archaea, sulfide oxidation from hydrogen sulfide to elemental sulfur by sulfur-oxidizing phototrophs, sulfur oxidataion from thiosulfate to sulfate by sulfur-oxidizing chemotrophs, dissimilatory sulfate reduction by sulfate-reducing bacteria and archaea, and assimilatory sulfate reduction by both prokaryotes and eukaryotes excluding animals.
